CoA synthesis in Staphylococcus aureus M1466
Subsystem of AGORA2 Staphylococcus aureus M1466, a genome-scale metabolic model of Staphylococcus aureus M1466, version 2.01. It holds 11 reactions and 10 genes.

1. acyl-carrier protein synthase (ACPS1), EC 2.7.8.7
   apoprotein + CoA → acyl carrier protein + H+ + adenosine 3,5-bismonophosphate(4-)  (cytosol)
   Genes: I896_RS06880

2. 3-methyl-2-oxobutanoate hydroxymethyltransferase (MOHMT), EC 2.1.2.11
   3-methyl-2-oxobutanoate + H2O + 5,10-Methylenetetrahydrofolate → 2-Dehydropantoate + 5,6,7,8-Tetrahydrofolate  (cytosol)
   Genes: 1303787.3.2633.peg

3. 2-dehydropantoate 2-reductase (DPR), EC 1.1.1.169
   2-Dehydropantoate + H+ + NADPH → NADP+ + (R)-Pantoate  (cytosol)
   Genes: 1303787.3.2483.peg or 1303787.3.2634.peg

4. pantothenate synthase (PANTS), EC 6.3.2.1
   beta-alanine + ATP + (R)-Pantoate → AMP + H+ + (R)-Pantothenate + Diphosphate  (cytosol)
   Genes: 1303787.3.2632.peg

5. Pantothenate Kinase (PNTK), EC 2.7.1.33
   ATP + (R)-Pantothenate → D-4-Phosphopantothenate + ADP + H+  (cytosol)
   Genes: 1303787.3.2175_8.peg

6. Phosphopantothenate-Cysteine Ligase (PPNCL3), EC 6.3.2.-, 6.3.2.5
   D-4-Phosphopantothenate + ATP + L-cysteine → N-((R)-4-Phosphopantothenoyl)-L-cysteine + AMP + H+ + Diphosphate  (cytosol)
   Genes: I896_RS14085

7. Phosphopantothenoylcysteine Decarboxylase (PPCDC), EC 4.1.1.36
   N-((R)-4-Phosphopantothenoyl)-L-cysteine + H+ → CO2 + Pantetheine 4-phosphate  (cytosol)
   Genes: 1303787.3.1125.peg

8. Phosphopantetheine Adenylyltransferase (Ec 2.7.7.3) (PTPAT)
   ATP + H+ + Pantetheine 4-phosphate → Dephospho-CoA + Diphosphate  (cytosol)
   Genes: 1303787.3.1035_15.peg

9. Dephospho Coenzyme A Kinase (DPCOAK), EC 2.7.1.24
   ATP + Dephospho-CoA → ADP + CoA + H+  (cytosol)
   Genes: 1303787.3.1743_12.peg

10. ATP:Pantothenate 4-Phosphotransferase (r0578), EC 2.7.1.33
   ATP + pantetheine ⇌ ADP + H+ + Pantetheine 4-phosphate  (cytosol)
   Genes: 1303787.3.2175_8.peg

11. (R)-4-Phosphopantothenate:L-Cysteine Ligase Ec:6.3.2.5 (r0671)
   D-4-Phosphopantothenate + CTP + L-cysteine → N-((R)-4-Phosphopantothenoyl)-L-cysteine + CMP + H+ + Diphosphate  (cytosol)
   Genes: 1303787.3.1125.peg